Pentose phosphate pathway in Eggerthella sp YY7918
Subsystem of AGORA2 Eggerthella sp YY7918, a genome-scale metabolic model of Eggerthella sp YY7918, version 2.01. It holds 10 reactions and 9 genes.

reaction | equation | compartment | EC | gene rule | PMID
beta-D-Glucose:NAD+ 1-oxoreductase | beta D-glucose + NAD+ <-> Gluconolactone + H+ + NADH | cytosol | 1.1.1.47 | 502558.4.1609_16.peg | -
beta-D-Glucose:NADP+ 1-oxoreductase | beta D-glucose + NADP+ <-> Gluconolactone + H+ + NADPH | cytosol | 1.1.1.47 | 502558.4.1609_16.peg | -
Phosphoribosylpyrophosphate Synthetase | ATP + alpha-D-Ribose 5-phosphate <-> AMP + H+ + 5-Phospho-alpha-D-ribose 1-diphosphate | cytosol | 2.7.6.1 | 502558.6.peg.159 | -
Ribose-5-Phosphate Isomerase | alpha-D-Ribose 5-phosphate <-> D-ribulose 5-phosphate(2-) | cytosol | 5.3.1.6 | 502558.4.1958_40.peg | -
Ribulose 5-Phosphate 3-Epimerase | D-ribulose 5-phosphate(2-) <-> D-xylulose 5-phosphate(2-) | cytosol | 5.1.3.1 | 502558.6.peg.1667 | -
Transketolase | alpha-D-Ribose 5-phosphate + D-xylulose 5-phosphate(2-) <-> Glyceraldehyde 3-phosphate + Sedoheptulose 7-phosphate | cytosol | 2.2.1.1 | 502558.4.1828_43.peg or 502558.4.1829_44.peg | -
Transaldolase | Glyceraldehyde 3-phosphate + Sedoheptulose 7-phosphate <-> D-Erythrose 4-phosphate + D-Fructose 6-phosphate | cytosol | 2.2.1.2 | 502558.4.1854_41.peg | -
Sedoheptulose 1,7-bisphosphate D-glyceraldehyde-3-phosphate-lyase | Sedoheptulose 1,7-bisphosphate <-> Dihydroxyacetone phosphate + D-Erythrose 4-phosphate | cytosol | 4.1.2.13 | 502558.6.peg.1094 | -
Transketolase | D-Erythrose 4-phosphate + D-xylulose 5-phosphate(2-) <-> D-Fructose 6-phosphate + Glyceraldehyde 3-phosphate | cytosol | 2.2.1.1 | 502558.4.1828_43.peg or 502558.4.1829_44.peg | -
ATPSedoheptulose 7-phosphate 1-phosphotransferase | ATP + Sedoheptulose 7-phosphate -> ADP + H+ + Sedoheptulose 1,7-bisphosphate | cytosol | 2.7.1.11 | 502558.6.peg.404 | -

Genes: 502558.6.peg.1094, 502558.4.1609_16.peg, 502558.6.peg.404, 502558.6.peg.159, 502558.6.peg.1667, 502558.4.1958_40.peg, 502558.4.1854_41.peg, 502558.4.1828_43.peg, 502558.4.1829_44.peg